KBase model GCF_001042695.1: Glycolysis / Gluconeogenesis
Organism: Scardovia inopinata JCM 12537
11 reactions and 14 genes.
The model file names no subsystems; reactions are grouped by the subsystem or pathway that their identifiers have in BiGG, VMH, KEGG or MetaCyc, so a group may be only a fragment of its pathway.

reaction | equation | compartment | EC | gene rule | PMID
D-Glyceraldehyde-3-phosphate:NAD+ oxidoreductase(phosphorylating) | NAD + Phosphate + Glyceraldehyde3-phosphate <=> NADH + H+ + 1,3-Bisphospho-D-glycerate | cytosol | 1.2.1.12, 1.2.1.59 | SCIP_RS04410 | -
ATP:3-phospho-D-glycerate 1-phosphotransferase | ATP + 3-Phosphoglycerate <=> ADP + 1,3-Bisphospho-D-glycerate | cytosol | 2.7.2.3 | SCIP_RS03365 | -
(S)-Lactate:NAD+ oxidoreductase | NAD + L-Lactate <=> NADH + Pyruvate + H+ | cytosol | 1.1.1.27 | SCIP_RS05000 and SCIP_RS03230 | -
ATP:pyruvate 2-O-phosphotransferase | ATP + Pyruvate <=> ADP + Phosphoenolpyruvate + H+ | cytosol | 2.7.1.40 | SCIP_RS02775 | -
2-phospho-D-glycerate hydro-lyase (phosphoenolpyruvate-forming) | 2-Phospho-D-glycerate <=> H2O + Phosphoenolpyruvate | cytosol | 4.2.1.11 | SCIP_RS02580 | -
D-glyceraldehyde-3-phosphate aldose-ketose-isomerase | Glyceraldehyde3-phosphate <=> Glycerone-phosphate | cytosol | 5.3.1.1 | SCIP_RS03370 | -
2-Phospho-D-glycerate 2,3-phosphomutase | 2-Phospho-D-glycerate <=> 3-Phosphoglycerate | cytosol | 5.4.2.1, 5.4.2.11, 5.4.2.12 | SCIP_RS04880 and SCIP_RS02015 | -
Ethanol:NAD+ oxidoreductase | NAD + Ethanol <=> NADH + H+ + Acetaldehyde | cytosol | 1.1.1.1, 1.1.1.71 | SCIP_RS00945 and SCIP_RS01295 | -
alpha-D-Glucose 1-phosphate 1,6-phosphomutase | Glucose-1-phosphate <=> D-glucose-6-phosphate | cytosol | 5.4.2.2, 5.4.2.5 | SCIP_RS02665 and SCIP_RS01795 | -
alpha-D-Glucose 6-phosphate ketol-isomerase | D-glucose-6-phosphate <=> beta-D-Glucose 6-phosphate | cytosol | 5.1.3.15, 5.3.1.9 | SCIP_RS06560 | -
beta-D-Glucose 6-phosphate ketol-isomerase | beta-D-Glucose 6-phosphate <=> D-fructose-6-phosphate | cytosol | 5.3.1.9 | SCIP_RS06560 | -

Genes: SCIP_RS02775, SCIP_RS04410, SCIP_RS06560, SCIP_RS05000, SCIP_RS03230, SCIP_RS03370, SCIP_RS03365, SCIP_RS04880, SCIP_RS02015, SCIP_RS00945, SCIP_RS01295, SCIP_RS02580, SCIP_RS02665, SCIP_RS01795